Benzoate degradation in Enterococcus faecalis ERV103
Subsystem of AGORA2 Enterococcus faecalis ERV103, a genome-scale metabolic model of Enterococcus faecalis ERV103, version 2.01. It holds 3 reactions and 2 genes.

- 2-Hydroxymuconate ⇌ 4-Oxalocrotonate in the cytosol. 4-oxalocrotonate tautomerase (EC 5.3.2.6), encoded by HMPREF1328_RS13370.
- H2O + H+ + 4-Oxalocrotonate ⇌ 4-Hydroxy-2-oxopentanoate + CO2 in the cytosol. 4-Oxalocrotonate decarboxylase, encoded by WP_002355939.1.
- 2-Polyprenylphenol + CO2 ⇌ 4-Hydroxy-3-polyprenylbenzoate + H+ in the cytosol. 4-hydroxy-3-polyprenylbenzoate carboxy-lyase, encoded by WP_002355939.1.